Glycine, serine and threonine metabolism in Lactobacillus sp. HMSC073D04
Subsystem of Lactobacillus sp. HMSC073D04 (Tjmoutinho/Lactobacillus), a genome-scale metabolic model of Lactobacillus sp. HMSC073D04. It holds 21 reactions and 23 genes.
The model file names no subsystems; reactions are grouped by the subsystem or pathway that their identifiers have in BiGG, VMH, KEGG or MetaCyc, so a group may be only a fragment of its pathway.

- ATP + L-Aspartate <-> ADP + 4-Phospho-L-aspartate in the cytosol. ATP:L-aspartate 4-phosphotransferase (EC 2.7.2.4), encoded by 1739528_._3_._peg_._2178 or 1739528_._3_._peg_._642.
- NADPH + H+ + 4-Phospho-L-aspartate -> NADP + Phosphate + L-Aspartate4-semialdehyde in the cytosol. L-Aspartate-4-semialdehyde:NADP+ oxidoreductase (phosphorylating) (EC 1.2.1.11), encoded by 1739528_._3_._peg_._2180 or 1739528_._3_._peg_._2180.
- NAD + L-Homoserine <-> NADH + H+ + L-Aspartate4-semialdehyde in the cytosol. L-Homoserine:NAD+ oxidoreductase (EC 1.1.1.3), encoded by 1739528_._3_._peg_._643 or 1739528_._3_._peg_._643.
- NADP + L-Homoserine <-> NADPH + H+ + L-Aspartate4-semialdehyde in the cytosol. L-Homoserine:NADP+ oxidoreductase (EC 1.1.1.3), encoded by 1739528_._3_._peg_._643 or 1739528_._3_._peg_._643.
- ATP + Glycerate <-> ADP + H+ + 3-Phosphoglycerate in the cytosol. ATP:(R)-glycerate 3-phosphotransferase (EC 2.7.1.31), encoded by 1739528_._3_._peg_._2038.
- NAD + 3-Phosphoglycerate <-> NADH + H+ + 3-Phosphonooxypyruvate in the cytosol. 3-Phospho-D-glycerate:NAD+ 2-oxidoreductase (EC 1.1.1.95), encoded by 1739528_._3_._peg_._160 or 1739528_._3_._peg_._1726.
- NADP + Glycerate <-> NADPH + H+ + Hydroxypyruvate in the cytosol. D-Glycerate:NADP+ 2-oxidoreductase (EC 1.1.1.79, 1.1.1.81), encoded by 1739528_._3_._peg_._2284 or 1739528_._3_._peg_._2284.
- NAD + Glycerate <-> NADH + H+ + Hydroxypyruvate in the cytosol. D-Glycerate:NAD+ 2-oxidoreductase (EC 1.1.1.26, 1.1.1.29, 1.1.1.81), encoded by 1739528_._3_._peg_._2284 or 1739528_._3_._peg_._2284 or 1739528_._3_._peg_._2284.
- ATP + L-Homoserine <-> ADP + H+ + O-Phospho-L-homoserine in the cytosol. ATP:L-homoserine O-phosphotransferase (EC 2.7.1.39), encoded by 1739528_._3_._peg_._645.
- H2O + O-Phospho-L-homoserine -> Phosphate + L-Threonine in the cytosol. O-phospho-L-homoserine phosphate-lyase (adding water;L-threonine-forming) (EC 4.2.3.1, 4.2.99.2), encoded by 1739528_._3_._peg_._644.
- NADP + Choline <-> NADPH + H+ + Betaine aldehyde in the cytosol. rxn12191 (EC 1.1.1.-, 1.1.1.1), encoded by 1739528_._3_._peg_._1488 or 1739528_._3_._peg_._2945.
- NAD + Choline <-> NADH + H+ + Betaine aldehyde in the cytosol. choline dehydrogenase (EC 1.1.1.1), encoded by 1739528_._3_._peg_._1488 or 1739528_._3_._peg_._2945.
- H2O + Cystathionine -> NH3 + L-Cysteine + 2-Oxobutyrate in the cytosol. L-cystathionine cysteine-lyase (deaminating; 2-oxobutanoate-forming) (EC 4.4.1.1), encoded by 1739528_._3_._peg_._477 or 1739528_._3_._peg_._488.
- L-Serine + H+ + H2S <-> H2O + L-Cysteine in the cytosol. L-serine hydro-lyase (adding hydrogen sulfide, L-cysteine-forming) (EC 4.2.1.22), encoded by 1739528_._3_._peg_._489.
- S-Adenosyl-homocysteine + H+ + Sarcosine -> S-Adenosyl-L-methionine + Glycine in the cytosol. S-Adenosyl-L-methionine:glycine N-methyltransferase (EC 2.1.1.156, 2.1.1.162, 2.1.1.20), no gene assigned.
- H2O + Glycine + 5-10-Methylenetetrahydrofolate <-> L-Serine + Tetrahydrofolate in the cytosol. 5,10-Methylenetetrahydrofolate:glycine hydroxymethyltransferase (EC 2.1.2.1), encoded by 1739528_._3_._peg_._2397.
- L-Serine -> NH3 + Pyruvate in the cytosol. L-serine ammonia-lyase (EC 4.2.1.13, 4.3.1.17, 4.3.1.19), encoded by 1739528_._3_._peg_._2441 and 1739528_._3_._peg_._2442.
- L-Serine + Indoleglycerol phosphate -> H2O + L-Tryptophan + Glyceraldehyde3-phosphate in the cytosol. L-serine hydro-lyase [adding 1-C-(indol-3-yl)glycerol 3-phosphate; L-tryptophan and glyceraldehyde-3-phosphate-forming] (EC 4.2.1.20), encoded by 1739528_._3_._peg_._359 and 1739528_._3_._peg_._360.
- Tetrahydrofolate + S-Aminomethyldihydrolipoylprotein -> NH3 + 5-10-Methylenetetrahydrofolate + Dihydrolipolprotein in the cytosol. S-aminomethyldihydrolipoylprotein:(6S)-tetrahydrofolate aminomethyltransferase (ammonia-forming) (EC 2.1.2.10), encoded by 1739528_._3_._peg_._2416 or 1739528_._3_._peg_._1710.
- NAD + Dihydrolipolprotein <-> NADH + H+ + Lipoylprotein in the cytosol. dihydrolipoylprotein:NAD+ oxidoreductase (EC 1.8.1.4), encoded by 1739528_._3_._peg_._2416 or 1739528_._3_._peg_._2416.
- Glycine + L-Arginine <-> Ornithine + Glycocyamine in the cytosol. L-Arginine:glycine amidinotransferase (EC 2.1.4.1), encoded by 1739528_._3_._peg_._841.

Genes: 1739528_._3_._peg_._2441, 1739528_._3_._peg_._2442, 1739528_._3_._peg_._2416, 1739528_._3_._peg_._2178, 1739528_._3_._peg_._642, 1739528_._3_._peg_._2038, 1739528_._3_._peg_._2397, 1739528_._3_._peg_._643, 1739528_._3_._peg_._2180, 1739528_._3_._peg_._2284, 1739528_._3_._peg_._645, 1739528_._3_._peg_._841, 1739528_._3_._peg_._1488, 1739528_._3_._peg_._2945, 1739528_._3_._peg_._644, 1739528_._3_._peg_._489, 1739528_._3_._peg_._160, 1739528_._3_._peg_._1726, 1739528_._3_._peg_._1710, 1739528_._3_._peg_._477, 1739528_._3_._peg_._488, 1739528_._3_._peg_._359, 1739528_._3_._peg_._360